PYR-TO-BUT-NADPH in an organism or community that the file does not name
Subsystem of output (mishakula-group/BioEMMA_article), a genome-scale metabolic model of an organism or community that the file does not name. It holds 3 reactions and 3 genes.

1. (S)-3-Hydroxybutanoyl-CoA:NADP+ oxidoreductase (rxn01452_c0), EC 1.1.1.157
   H+ + NADPH + Acetoacetyl-CoA → NADP + (S)-3-Hydroxybutyryl-CoA  (cytosol)
   Genes: GJPNBCKF_03969
   KEGG R01976; MetaNetX MNXR100565

2. (S)-3-Hydroxybutanoyl-CoA:NADP+ oxidoreductase (rxn03861_c0), EC 1.1.1.36
   2 H+ + NADPH + Acetoacetyl-CoA → NADP + 3-Hydroxybutanoyl-CoA  (cytosol)
   Genes: GJPNBCKF_01067 or GJPNBCKF_03124 or GJPNBCKF_03969
   KEGG R05576; MetaNetX MNXR109694

3. (S)-3-hydroxyacyl-CoA:NAD+ oxidoreductase (rxn04750_c0), EC 1.1.1.35
   H+ + NADH + 3-Oxoadipyl-CoA → NAD + (3S)-3-Hydroxyadipyl-CoA  (cytosol)
   Genes: (GJPNBCKF_01067 or GJPNBCKF_03124) and GJPNBCKF_03969
   KEGG R06941; MetaNetX MNXR100555